Path2Models BMID000000140818: Novobiocin biosynthesis
Organism: Bacillus cereus (strain Q1)
2 reactions and 5 genes.
The model assigns no subsystems; reactions are grouped by the KEGG pathway of their KEGG reaction, so a group may be only a fragment of its pathway. Arrows are two-way because the pipeline did not curate directions.

1. L-tyrosine:2-oxoglutarate aminotransferase (MNXR32524_i), EC 2.6.1.1, 2.6.1.5, 2.6.1.57, 2.6.1.9
   2-oxoglutarate + L-tyrosine zwitterion ⇌ 3-(4-hydroxyphenyl)pyruvate + L-glutamate  (intracellular)
   Genes: BCQ_1614 or BCQ_1587 or BCQ_2785
   KEGG R00734

2. Prephenate:NAD+ oxidoreductase(decarboxylating) (MNXR4402_i), EC 1.3.1.12, 1.3.1.43, 1.3.1.52
   prephenate + NAD(+) ⇌ NADH(2-) + CO(2) + 3-(4-hydroxyphenyl)pyruvate  (intracellular)
   Genes: BCQ_2784 or MetaCyc_GJ7M_2771_MONOMER
   KEGG R01728